# Cardiolipin Biosynthesis CL(8:0/10:0/a-21:0/i-22:0) (SMP0306492)

Organism: Mus musculus
Category: Metabolite Pathway / Metabolic

## Summary
Cardiolipin (CL) is an important component of the inner mitochondrial membrane where it constitutes about 20% of the total lipid composition. It is essential for the optimal function of numerous enzymes that are involved in mitochondrial energy metabolism (Wikipedia). Cardiolipin biosynthesis occurs mainly in the mitochondria, but there also exists an alternative synthesis route for CDP-diacylglycerol that takes place in the endoplasmic reticulum. This second route may supplement this pathway. All membrane-localized enzymes are coloured dark green in the image. First, dihydroxyacetone phosphate (or glycerone phosphate) from glycolysis is used by the cytosolic enzyme glycerol-3-phosphate dehydrogenase [NAD(+)] to synthesize sn-glycerol 3-phosphate. Second, the mitochondrial outer membrane enzyme glycerol-3-phosphate acyltransferase esterifies an acyl-group to the sn-1 position of sn-glycerol 3-phosphate to form 1-acyl-sn-glycerol 3-phosphate (lysophosphatidic acid or LPA). Third, the enzyme 1-acyl-sn-glycerol-3-phosphate acyltransferase converts LPA into phosphatidic acid (PA or 1,2-diacyl-sn-glycerol 3-phosphate) by esterifying an acyl-group to the sn-2 position of the glycerol backbone. PA is then transferred to the inner mitochondrial membrane to continue cardiolipin synthesis. Fourth, magnesium-dependent phosphatidate cytidylyltransferase catalyzes the conversion of PA into CDP-diacylglycerol. Fifth, CDP-diacylglycerol--glycerol-3-phosphate 3-phosphatidyltransferase synthesizes phosphatidylglycerophosphate (PGP). Sixth, phosphatidylglycerophosphatase and protein-tyrosine phosphatase dephosphorylates PGP to form phosphatidylglycerol (PG). Last, cardiolipin synthase catalyzes the synthesis of cardiolipin by transferring a phosphatidyl group from a second CDP-diacylglycerol to PG. It requires a divalent metal cation cofactor.

## References
PMID 3027100, PMID 3755721, PMID 3015943, PMID 1721057, PMID 16682971, PMID 16141072